One subsystem of AGORA2 Bacillus pseudomycoides Rock3 17, a genome-scale metabolic model of Bacillus pseudomycoides Rock3 17, version 2.01: 29 reactions and 40 genes.

reaction | equation | compartment | EC | gene rule | PMID
2-Hydroxy-3-keto-5-methylthiopentenyl-1-phosphate isomerase | 2-Hydroxy-3-keto-5-methylthiopentenyl-1-phosphate → 2,3-diketo-5-methylthio-1-phosphopentane | cytosol | 5.3.2.5 | Bacillus_pseudomycoides_Rock3_17__.RAST.CDS.3444 | -
Acireductone Synthase (Homo Sapiens) | 2,3-diketo-5-methylthio-1-phosphopentane + H2O → 1,2-Dihydroxy-5-(Methylthio)Pent-1-En-3-One + H+ + phosphate | cytosol | - | Bacillus_pseudomycoides_Rock3_17__.RAST.CDS.3443 | -
Acireductone Dixoygenase 1 (Homo Sapiens) | 1,2-Dihydroxy-5-(Methylthio)Pent-1-En-3-One + O2 → 2-keto-4-methylthiobutyrate + Formate + H+ | cytosol | - | Bacillus_pseudomycoides_Rock3_17__.RAST.CDS.3441 | -
2-keto-4-methylthiobutyrate transamination | 2-keto-4-methylthiobutyrate + L-glutamate → 2-Oxoglutarate + L-methionine | cytosol | 2.6.1.5, 2.6.1.57 | Bacillus_pseudomycoides_Rock3_17__.RAST.CDS.3445 | -
Methionine Adenosyltransferase | ATP + H2O + L-methionine → S-Adenosyl-L-methionine + phosphate + Diphosphate | cytosol | 2.5.1.6 | Bacillus_pseudomycoides_Rock3_17__.RAST.CDS.4259 | -
Methyltransferase | 5 Methyltetrahydropteroyltri L glutamate + S-Adenosyl-L-homocysteine + H+ ⇌ S-Adenosyl-L-methionine + Tetrahydropteroyltri L glutamate | cytosol | 2.1.1.- | Bacillus_pseudomycoides_Rock3_17__.RAST.CDS.3481 | -
S-Adenosyl-L-methionine DNA cytosine-5--methyltransferase | S-Adenosyl-L-methionine + DNA cytosine → S-Adenosyl-L-homocysteine + DNA 5-methylcytosine + H+ | cytosol | - | Bacillus_pseudomycoides_Rock3_17__.RAST.CDS.3861 | -
S-adenosylhomocysteine nucleosidase reversible | S-Adenosyl-L-homocysteine + H2O ⇌ Adenine + S-Ribosyl-L-homocysteine | cytosol | 3.2.2.9 | (Bacillus_pseudomycoides_Rock3_17__.RAST.CDS.3860 or Bacillus_pseudomycoides_Rock3_17__.RAST.CDS.2213 or Bacillus_pseudomycoides_Rock3_17__.RAST.CDS.2504 or Bacillus_pseudomycoides_Rock3_17__.RAST.CDS.2373) and (Bacillus_pseudomycoides_Rock3_17__.RAST.CDS.2213 or Bacillus_pseudomycoides_Rock3_17__.RAST.CDS.2504 or Bacillus_pseudomycoides_Rock3_17__.RAST.CDS.2373 or Bacillus_pseudomycoides_Rock3_17__.RAST.CDS.3860) | -
S-ribosylhomocysteine cleavage enzyme | S-Ribosyl-L-homocysteine → 4,5-dihydroxy-2,3-pentanedione + L-homocysteine | cytosol | 4.4.1.21 | Bacillus_pseudomycoides_Rock3_17__.RAST.CDS.4350 | -
O-Acetyl-L-homoserine acetate-lyase | O-Acetyl-L-homoserine + Reduced thioredoxin + thiosulfate(2-) ⇌ Acetate + H+ + L-homocysteine + Sulfite + Oxidized thioredoxin | cytosol | 2.5.1.49 | Bacillus_pseudomycoides_Rock3_17__.RAST.CDS.3751 or Bacillus_pseudomycoides_Rock3_17__.RAST.CDS.4917 | -
cysteine synthase (Thiosulfate) | O-Acetyl-L-serine + Reduced thioredoxin + thiosulfate(2-) ⇌ Acetate + L-cysteine + H+ + Sulfite + Oxidized thioredoxin | cytosol | 2.5.1.47 | Bacillus_pseudomycoides_Rock3_17__.RAST.CDS.5868 or Bacillus_pseudomycoides_Rock3_17__.RAST.CDS.67 or Bacillus_pseudomycoides_Rock3_17__.RAST.CDS.1580 | -
Cysteine Desulfhydrase | L-cysteine + H2O → Hydrogen sulfide + Ammonium + Pyruvate | cytosol | 4.4.1.1 | Bacillus_pseudomycoides_Rock3_17__.RAST.CDS.3858 or (Bacillus_pseudomycoides_Rock3_17__.RAST.CDS.3752 or Bacillus_pseudomycoides_Rock3_17__.RAST.CDS.4438) | -
O-acetylhomoserine (thiol)-lyase | O-Acetyl-L-homoserine + Hydrogen sulfide → Acetate + H+ + L-homocysteine | cytosol | 2.5.1.49 | 526999.3.481.peg | -
Cystathionine Beta-Synthase | L-homocysteine + L-serine → L-cystathionine + H2O | cytosol | 4.2.1.22 | 526999.3.1771_5.peg or 526999.3.2092_5.peg or 526999.3.2819_5.peg or 526999.3.5160_8.peg | -
Cystathionine G-Lyase | L-cystathionine + H2O → 2-Oxobutanoate + L-cysteine + Ammonium | cytosol | 4.4.1.1 | Bacillus_pseudomycoides_Rock3_17__.RAST.CDS.3858 | -
O-Acetyl-L-homoserine succinate-lyase (adding cysteine) | O-Acetyl-L-homoserine + L-cysteine → Acetate + L-cystathionine + H+ | cytosol | 2.5.1.48 | 526999.3.5052.peg | -
cystathionine b-lyase | L-cystathionine + H2O → L-homocysteine + Ammonium + Pyruvate | cytosol | 4.4.1.8 | 526999.3.5053_18.peg | -
Methionine Synthase | 5-Methyltetrahydrofolate + L-homocysteine → H+ + L-methionine + 5,6,7,8-Tetrahydrofolate | cytosol | 2.1.1.13 | 526999.3.5050.peg | -
L-methionine-S-oxide reductase, reversible | L-Methionine Sulfoxide + Reduced thioredoxin ⇌ H2O + L-methionine + Oxidized thioredoxin | cytosol | 1.8.4.13, 1.8.4.14 | Bacillus_pseudomycoides_Rock3_17__.RAST.CDS.4948 or Bacillus_pseudomycoides_Rock3_17__.RAST.CDS.1588 | -
5 methyltetrahydropteroyltriglutamate homocysteine S methyltransferase | 5 Methyltetrahydropteroyltri L glutamate + L-homocysteine → L-methionine + Tetrahydropteroyltri L glutamate | cytosol | 2.1.1.14 | 526999.3.4782_18.peg | -
O-succinylhomoserine lyase reversible | L-cysteine + O-Succinyl-L-homoserine ⇌ L-cystathionine + H+ + Succinate | cytosol | 4.2.99.9 | Bacillus_pseudomycoides_Rock3_17__.RAST.CDS.3751 | -
cysteine synthase | O-Acetyl-L-serine + Hydrogen sulfide → Acetate + L-cysteine + H+ | cytosol | 2.5.1.47 | 526999.3.1771_5.peg or 526999.3.2092_5.peg or 526999.3.2819_5.peg or 526999.3.5160_8.peg | -
O-succinylhomoserine lyase (H2S), irreversible | Hydrogen sulfide + O-Succinyl-L-homoserine → H+ + L-homocysteine + Succinate | cytosol | 4.2.99.9 | Bacillus_pseudomycoides_Rock3_17__.RAST.CDS.4917 | -
homoserine O-trans-acetylase | Acetyl-CoA + L-homoserine ⇌ O-Acetyl-L-homoserine + CoA | cytosol | 2.3.1.31 | 526999.3.5525.peg | -
homoserine O-succinyltransferase | L-homoserine + Succinyl-CoA → CoA + O-Succinyl-L-homoserine | cytosol | 2.3.1.46 | 526999.3.480.peg | -
O-succinylhomoserine lyase (elimination) | H2O + O-Succinyl-L-homoserine → 2-Oxobutanoate + H+ + Ammonium + Succinate | cytosol | - | Bacillus_pseudomycoides_Rock3_17__.RAST.CDS.3751 | -
RE3009C | Phosphoadenosine phosphosulfate + Reduced thioredoxin → 2 H+ + adenosine 3,5-bismonophosphate(4-) + Sulfite + Oxidized thioredoxin | cytosol | - | Bacillus_pseudomycoides_Rock3_17__.RAST.CDS.1112 and Bacillus_pseudomycoides_Rock3_17__.RAST.CDS.1112 | -
Serine acetyltransferase (EC 2.3.1.30) | Acetyl-CoA + L-serine → O-Acetyl-L-serine + CoA | cytosol | 2.3.1.30 | 526999.3.3133_1.peg or 526999.3.4804_3.peg | -
L-Serine Ammonia-Lyase Ec:4.3.1.17 | L-serine → Ammonium + Pyruvate | cytosol | 4.3.1.17 | (Bacillus_pseudomycoides_Rock3_17__.RAST.CDS.3603 or Bacillus_pseudomycoides_Rock3_17__.RAST.CDS.5312) and (Bacillus_pseudomycoides_Rock3_17__.RAST.CDS.3604 or Bacillus_pseudomycoides_Rock3_17__.RAST.CDS.5311) | -

Genes: Bacillus_pseudomycoides_Rock3_17__.RAST.CDS.3481, Bacillus_pseudomycoides_Rock3_17__.RAST.CDS.3860, Bacillus_pseudomycoides_Rock3_17__.RAST.CDS.2213, Bacillus_pseudomycoides_Rock3_17__.RAST.CDS.2504, Bacillus_pseudomycoides_Rock3_17__.RAST.CDS.2373, 526999.3.481.peg, Bacillus_pseudomycoides_Rock3_17__.RAST.CDS.3751, Bacillus_pseudomycoides_Rock3_17__.RAST.CDS.4917, Bacillus_pseudomycoides_Rock3_17__.RAST.CDS.3861, Bacillus_pseudomycoides_Rock3_17__.RAST.CDS.3858, Bacillus_pseudomycoides_Rock3_17__.RAST.CDS.3752, Bacillus_pseudomycoides_Rock3_17__.RAST.CDS.4438, 526999.3.1771_5.peg, 526999.3.2092_5.peg, 526999.3.2819_5.peg, 526999.3.5160_8.peg, Bacillus_pseudomycoides_Rock3_17__.RAST.CDS.5868, Bacillus_pseudomycoides_Rock3_17__.RAST.CDS.67, Bacillus_pseudomycoides_Rock3_17__.RAST.CDS.1580, 526999.3.5053_18.peg, Bacillus_pseudomycoides_Rock3_17__.RAST.CDS.3441, Bacillus_pseudomycoides_Rock3_17__.RAST.CDS.3443, Bacillus_pseudomycoides_Rock3_17__.RAST.CDS.3444, 526999.3.5525.peg, 526999.3.480.peg, Bacillus_pseudomycoides_Rock3_17__.RAST.CDS.4259, 526999.3.5052.peg, 526999.3.5050.peg, Bacillus_pseudomycoides_Rock3_17__.RAST.CDS.4948, Bacillus_pseudomycoides_Rock3_17__.RAST.CDS.1588, 526999.3.4782_18.peg, Bacillus_pseudomycoides_Rock3_17__.RAST.CDS.1112, Bacillus_pseudomycoides_Rock3_17__.RAST.CDS.4350, 526999.3.3133_1.peg, 526999.3.4804_3.peg, Bacillus_pseudomycoides_Rock3_17__.RAST.CDS.3445, Bacillus_pseudomycoides_Rock3_17__.RAST.CDS.3603, Bacillus_pseudomycoides_Rock3_17__.RAST.CDS.5312, Bacillus_pseudomycoides_Rock3_17__.RAST.CDS.3604, Bacillus_pseudomycoides_Rock3_17__.RAST.CDS.5311

Subsystem: Methionine and cysteine metabolism